ModelinRefCondition_udcpdp_c (bgoli/cbmpy-dev): Inorganic Ion Transport and Metabolism
Organism: an organism or community that the file does not name
11 reactions.
The model file names no subsystems; reactions are grouped by the subsystem or pathway that their identifiers have in BiGG, VMH, KEGG or MetaCyc, so a group may be only a fragment of its pathway.

- ATP [cytosol] + H2O [cytosol] + Fe2+ [periplasm] -> ADP [cytosol] + H+ [cytosol] + Phosphate [cytosol] + Fe2+ [cytosol]. iron (II) transport via ABC system (periplasm), no gene assigned.
- ATP [cytosol] + H2O [cytosol] + Co2+ [cytosol] -> ADP [cytosol] + H+ [cytosol] + Phosphate [cytosol] + Co2+ [periplasm]. Cobalt (Co+2) ABC transporter (periplasm), no gene assigned.
- ATP [cytosol] + H2O [cytosol] + Sulfate [periplasm] -> ADP [cytosol] + H+ [cytosol] + Phosphate [cytosol] + Sulfate [cytosol]. sulfate transport via ABC system (periplasm) (EC 3.6.3.25), no gene assigned.
- H+ [periplasm] + Sodium [cytosol] <-> H+ [cytosol] + Sodium [periplasm]. sodium transport out via proton antiport (cytoplasm to periplasm), no gene assigned.
- ATP [cytosol] + H2O [cytosol] + Phosphate [periplasm] -> ADP [cytosol] + H+ [cytosol] + 2 Phosphate [cytosol]. phosphate transport via ABC system (uptake, periplasm) (EC 3.6.3.27), no gene assigned.
- H+ [periplasm] + Ammonium [periplasm] -> H+ [cytosol] + Ammonium [cytosol]. ammonia ireversible transport (periplasm), no gene assigned.
- H+ [periplasm] + Calcium [cytosol] -> H+ [cytosol] + Calcium [periplasm]. calcium (Ca+2) transport out via proton antiport (periplasm), no gene assigned.
- ATP [cytosol] + H2O [cytosol] + magnesium [periplasm] -> ADP [cytosol] + H+ [cytosol] + Phosphate [cytosol] + magnesium [cytosol]. magnesium (+2) transport in via P-type Atpase, no gene assigned.
- ATP [cytosol] + H2O [cytosol] + Molybdate [periplasm] -> ADP [cytosol] + H+ [cytosol] + Phosphate [cytosol] + Molybdate [cytosol]. molybdate transport via ABC system (periplasm) (EC 3.6.3.29), no gene assigned.
- ATP [cytosol] + H2O [cytosol] + Zinc [cytosol] -> ADP [cytosol] + H+ [cytosol] + Phosphate [cytosol] + Zinc [periplasm]. Zinc (Zn+2) ABC transporter (periplasm) (EC 3.6.3.5), no gene assigned.
- ATP [cytosol] + H2O [cytosol] + Zinc [periplasm] -> ADP [cytosol] + H+ [cytosol] + Phosphate [cytosol] + Zinc [cytosol]. zinc (Zn+2) transport via ABC system (periplasm) (EC 3.6.3.5), no gene assigned.